Ubiquinone and other terpenoid-quinone biosynthesis in Enterococcus faecalis 7430315 3
Subsystem of AGORA2 Enterococcus faecalis 7430315 3, a genome-scale metabolic model of Enterococcus faecalis 7430315 3, version 2.01. It holds 24 reactions and 11 genes.

- chorismate → 4-hydroxybenzoate + Pyruvate in the cytosol. Chorismate pyruvate lyase (EC 4.1.3.40), no gene assigned.
- 4-hydroxybenzoate + all-trans-Octaprenyl diphosphate → 3-Octaprenyl-4-hydroxybenzoate + Diphosphate in the cytosol. Hydroxybenzoate octaprenyltransferase (EC 2.5.1.39), no gene assigned.
- 3-Octaprenyl-4-hydroxybenzoate + H+ → 2-Octaprenylphenol + CO2 in the cytosol. Octaprenyl-hydroxybenzoate decarboxylase (EC 4.1.1.-), no gene assigned.
- 2-Octaprenylphenol + 2 ATP + 3 H2O + NAD+ → 2-Octaprenyl-6-hydroxyphenol + 2 ADP + 3 H+ + NADH + 2 phosphate in the cytosol. 2-Octaprenylphenol hydroxylase (anaerobic), no gene assigned.
- 2-Octaprenyl-6-hydroxyphenol + S-Adenosyl-L-methionine → 2-Octaprenyl-6-methoxyphenol + S-Adenosyl-L-homocysteine + H+ in the cytosol. 2-octaprenyl-6-hydroxyphenol methylase (EC 2.1.1.222, 2.1.1.64), no gene assigned.
- 2-Octaprenyl-6-methoxyphenol + 2 ATP + 3 H2O + NAD+ → 2-Octaprenyl-6-methoxy-1,4-benzoquinol + 2 ADP + 3 H+ + NADH + 2 phosphate in the cytosol. 2-octaprenyl-6-methoxyphenol hydroxylase (anaerobic) (EC 1.14.13.-), no gene assigned.
- 2-Octaprenyl-6-methoxy-1,4-benzoquinol + S-Adenosyl-L-methionine → 2-Octaprenyl-3-methyl-6-methoxy- 1,4-benzoquinol + S-Adenosyl-L-homocysteine + H+ in the cytosol. 2-Octaprenyl-6-methoxy-benzoquinol methylase (EC 2.1.1.201), no gene assigned.
- 2-Octaprenyl-3-methyl-6-methoxy- 1,4-benzoquinol + 2 ATP + 3 H2O + NAD+ → 2-Octaprenyl-3-methyl-5-hydroxy-6-methoxy-1,4-benzoquinol + 2 ADP + 3 H+ + NADH + 2 phosphate in the cytosol. 2-Octaprenyl-3-methyl-6-methoxy-1,4-benzoquinol hydroxylase (anaerobic) (EC 1.14.13.-), no gene assigned.
- 2-Octaprenyl-3-methyl-5-hydroxy-6-methoxy-1,4-benzoquinol + S-Adenosyl-L-methionine → S-Adenosyl-L-homocysteine + H+ + Ubiquinol-8 in the cytosol. 3-Dimethylubiquinonol 3-methyltransferase (EC 2.1.1.64), no gene assigned.
- S-Adenosyl-L-homocysteine + Menaquinol 7 + NADP+ → 2-Demethylmenaquinone 7 + S-Adenosyl-L-methionine + NADPH in the cytosol. S-adenosylmethione,2-demthylmenaquinone methyltransferase (menaquinone 7), no gene assigned.
- 2-Demethylmenaquinone 7 + CO2 + NADH + Diphosphate → 1,4-Dihydroxy-2-naphthoate + all-trans-Heptaprenyl diphosphate + NAD+ in the cytosol. 1,4-dihydroxy-2-naphthoate polyprenyltransferase (EC 2.5.1.74), no gene assigned.
- 1,4-Dihydroxy-2-naphthoate + all-trans-Octaprenyl diphosphate → 2-Demethylmenaquinone 8 + CO2 + H+ + Diphosphate in the cytosol. 1,4-dihydroxy-2-naphthoate octaprenyltransferase, encoded by 1151206.3.545.peg or 1151206.3.1808.peg.
- 2-Demethylmenaquinone 8 + S-Adenosyl-L-methionine ⇌ S-Adenosyl-L-homocysteine + H+ + Menaquinone 8 in the cytosol. S-adenosylmethione:2-demthylmenaquinone methyltransferase (menaquinone 8), no gene assigned.
- 1,4-Dihydroxy-2-naphthoate + H+ + all-trans-Octaprenyl diphosphate → 2-Demethylmenaquinol 8 + CO2 + Diphosphate in the cytosol. 1,4-dihydroxy-2-naphthoate octaprenyltransferase (EC 2.5.1.74), no gene assigned.
- 2-Demethylmenaquinol 8 + S-Adenosyl-L-methionine → S-Adenosyl-L-homocysteine + H+ + Menaquinol 8 in the cytosol. S-adenosylmethione:2-demthylmenaquinole methyltransferase (menaquinone 8) (EC 2.1.1.163), no gene assigned.
- 2-Oxoglutarate + H+ + Isochorismate ⇌ 2-Succinyl-6-hydroxy-2,4-cyclohexadiene-1-carboxylate + CO2 + Pyruvate in the cytosol. 2 succinyl 6 hydroxy 2 4 cyclohexadiene 1 carboxylate synthase (EC 4.2.99.20, 2.2.1.9), no gene assigned.
- 2-Succinyl-6-hydroxy-2,4-cyclohexadiene-1-carboxylate → H2O + o-Succinylbenzoate in the cytosol. O-succinylbenzoate-CoA synthase (EC 4.2.1.-), encoded by 1151206.3.1401.peg or 1151206.3.2337.peg.
- ATP + CoA + o-Succinylbenzoate → AMP + Diphosphate + O-Succinylbenzoyl-CoA in the cytosol. o-succinylbenzoate-CoA ligase (EC 6.2.1.26), encoded by 1151206.3.1405.peg.
- H+ + O-Succinylbenzoyl-CoA → 1,4-Dihydroxy-2-naphthoyl-CoA + H2O in the cytosol. 1,4-dihydroxy-2-naphthoyl-CoA synthase, encoded by QA7_RS10225.
- 1,4-Dihydroxy-2-naphthoyl-CoA + H2O → CoA + 1,4-Dihydroxy-2-naphthoate + H+ in the cytosol. 1,4-dihydroxy-2-naphthoyl-CoA hydrolase, encoded by 1151206.3.1407.peg.
- O-Succinylbenzoyl-CoA → CoA + 1,4-Dihydroxy-2-naphthoate in the cytosol. naphthoate synthase (EC 4.1.3.36), encoded by 1151206.3.1406.peg.
- chorismate ⇌ Isochorismate in the cytosol. isochorismate synthase (EC 5.4.99.6), encoded by 1151206.3.1404.peg.
- 2-Oxoglutarate + H+ + Isochorismate → 2-Succinyl-5-enolpyruvyl-6-hydroxy-3-cyclohexene-1-carboxylate + CO2 in the cytosol. 2-succinyl-5-enolpyruvyl-6-hydroxy-3-cyclohexene-1-carboxylic-acid synthase (EC 2.2.1.9), encoded by 1151206.3.1403.peg.
- 2-Succinyl-5-enolpyruvyl-6-hydroxy-3-cyclohexene-1-carboxylate → 2-Succinyl-6-hydroxy-2,4-cyclohexadiene-1-carboxylate + Pyruvate in the cytosol. 2-succinyl-6-hydroxy-2,4-cyclohexadiene-1-carboxylate synthase (EC 4.2.99.20), encoded by 1151206.3.1402.peg.

Genes: 1151206.3.545.peg, 1151206.3.1808.peg, QA7_RS10225, 1151206.3.1404.peg, 1151206.3.1407.peg, 1151206.3.1406.peg, 1151206.3.1403.peg, 1151206.3.1402.peg, 1151206.3.1405.peg, 1151206.3.1401.peg, 1151206.3.2337.peg